One subsystem of matlab (sysbiolux/ISB705MetabolicNetworkModeling), a genome-scale metabolic model of Homo sapiens: 9 reactions and 10 genes.

- H2O + FAD -> 2 H+ + Flavin Mononucleotide + AMP in the cytosol. FAD Diphosphatase (EC 3.6.1.9), encoded by ENPP1 or ENPP3. PMID 1315502.
- H2O + Flavin Mononucleotide -> Orthophosphate + Riboflavin in the cytosol. Acid Phosphatase (FMN) (EC 3.1.3.2), encoded by ACP1 or ACP1 or ACP1 or ACP3 or ACP6 or ACP5. PMID 8522318. INVALID ECO TERM: IFH
- ATP + Riboflavin -> H+ + ADP + Flavin Mononucleotide in the cytosol. Riboflavin Kinase (EC 2.7.1.26), encoded by RFK.
- H+ + ATP + Flavin Mononucleotide -> Diphosphate + FAD in the cytosol. FMN Adenylyltransferase (EC 2.7.7.2), encoded by FLAD1 or FLAD1. PMID 16643857, 17049878.
- H+ + NADH + FAD -> NAD+ + FADH2 in the cytosol. RE3347C (EC 1.5.1.29), no gene assigned. PMID 10620517.
- H2O + FAD -> 2 H+ + AMP + Flavin Mononucleotide in the extracellular space. FAD Diphosphatase (EC 3.6.1.18, 3.6.1.9), encoded by ENPP1.
- Oxygen + 4 H+ + 4 Iron (Fe2+) -> 2 H2O + 4 Iron (Fe3+) in the cytosol. Ferroxidase (EC 1.16.3.1), encoded by HEPH.
- H2O + Nicotinamide Ribotide -> Orthophosphate + N-Ribosylnicotinamide in the cytosol. 5-Nucleotidase (dTMP) (EC 3.1.3.35, 3.1.3.5, 3.1.3.89), no gene assigned. PMID 21749716. taken from RBC model
- H+ + NADPH + FAD -> NADP+ + FADH2 in the cytosol. FADH2:NADP+ Oxidoreductase (EC 1.5.1.30), encoded by BLVRB. PMID 10620517.

Genes: ACP1, ACP3, ACP6, ACP5, ENPP1, ENPP3, HEPH, FLAD1, RFK, BLVRB

Subsystem: Vitamin B2 metabolism